Transport, Outer Membrane Porin in an organism or community that the file does not name (part 2 of 2)
Subsystem of SRR9220337.asm1 (Gibbons-Lab/2021_microbiome_course_data), a genome-scale metabolic model of an organism or community that the file does not name. It holds 286 reactions and 12 genes.
The model file names no subsystems; reactions are grouped by the subsystem or pathway that their identifiers have in BiGG, VMH, KEGG or MetaCyc, so a group may be only a fragment of its pathway.

143. Glycerol-2-phosphate transport via diffusion (extracellular to periplasm) (GLYC2Ptex)
   Glycerol 2-phosphate [extracellular space] <=> Glycerol 2-phosphate [periplasm]
   Genes: k141_466_38 or k141_655_129 or k141_663_9 or k141_791_20 or k141_815_26
   MetaNetX MNXR100319

144. Glycerol-3-phosphate transport via diffusion (extracellular to periplasm) (GLYC3Ptex)
   Glycerol 3-phosphate [extracellular space] <=> Glycerol 3-phosphate [periplasm]
   Genes: k141_466_38 or k141_655_129 or k141_663_9 or k141_791_20 or k141_815_26
   Rhea 34967, 34968; MetaNetX MNXR100308

145. D-glycerate transport via diffusion (extracellular to periplasm) (GLYCAtex)
   (R)-Glycerate [extracellular space] <=> (R)-Glycerate [periplasm]
   Genes: k141_466_38 or k141_655_129 or k141_663_9 or k141_791_20 or k141_815_26
   MetaNetX MNXR100323

146. Glycolate transport via diffusion (extracellular to periplasm) (GLYCLTtex)
   Glycolate [extracellular space] <=> Glycolate [periplasm]
   Genes: k141_466_38 or k141_655_129 or k141_663_9 or k141_791_20 or k141_815_26
   Rhea 29447, 29448; MetaNetX MNXR100333

147. Glycerol transport via diffusion (extracellular to periplasm) (GLYCtex)
   Glycerol [extracellular space] <=> Glycerol [periplasm]
   Genes: k141_466_38 or k141_655_129 or k141_663_9 or k141_791_20 or k141_815_26
   Rhea 29675, 29676; MetaNetX MNXR100343

148. Glycine transport via diffusion (extracellular to periplasm) (GLYtex)
   Glycine [extracellular space] <=> Glycine [periplasm]
   Genes: k141_466_38 or k141_655_129 or k141_663_9 or k141_791_20 or k141_815_26
   MetaNetX MNXR100371

149. GMP transport via diffusion (extracellular to periplasm) (GMPtex)
   GMP [extracellular space] <=> GMP [periplasm]
   Genes: k141_466_38 or k141_655_129 or k141_663_9 or k141_791_20 or k141_815_26
   MetaNetX MNXR100386

150. Guanosine transport via diffusion (extracellular to periplasm) (GSNtex)
   Guanosine [extracellular space] <=> Guanosine [periplasm]
   Genes: k141_466_38 or k141_655_129 or k141_663_9 or k141_791_20 or k141_815_26
   MetaNetX MNXR100433

151. Glutathione transport via diffusion (extracellular to periplasm) (GTHRDtex)
   Reduced glutathione [extracellular space] <=> Reduced glutathione [periplasm]
   Genes: k141_466_38 or k141_655_129 or k141_663_9 or k141_791_20 or k141_815_26
   MetaNetX MNXR100449

152. GTP transport via diffusion (extracellular to periplasm) (GTPtex)
   GTP [extracellular space] <=> GTP [periplasm]
   Genes: k141_466_38 or k141_655_129 or k141_663_9 or k141_791_20 or k141_815_26
   MetaNetX MNXR100462

153. Hydrogen peroxide transport via diffusion (external) (H2O2tex)
   Hydrogen peroxide [extracellular space] <=> Hydrogen peroxide [periplasm]
   Genes: k141_466_38 or k141_655_129 or k141_663_9 or k141_791_20 or k141_815_26 (can also be spontaneous)
   MetaNetX MNXR98640

154. H2O transport via diffusion (extracellular to periplasm) (H2Otex)
   H2O [extracellular space] <=> H2O [periplasm]
   Genes: k141_16_20 or k141_226_1 or k141_466_38 or k141_655_129 or k141_663_9 or k141_791_20 or k141_815_26 (can also be spontaneous)
   Rhea 29667, 29668; MetaNetX MNXR98641

155. H2s transport via diffusion (extracellular to periplasm) (H2Stex)
   Hydrogen sulfide [extracellular space] <=> Hydrogen sulfide [periplasm]
   Genes: k141_466_38 or k141_655_129 or k141_663_9 or k141_791_20 or k141_815_26
   MetaNetX MNXR100494

156. Hydrogen transport via diffusion (extracellular to periplasm) (H2tex)
   Hydrogen [extracellular space] <=> Hydrogen [periplasm]
   Genes: k141_466_38 or k141_655_129 or k141_663_9 or k141_791_20 or k141_815_26 or (k141_16_35 and k141_466_103)
   MetaNetX MNXR100495

157. 3-hydroxycinnamic acid transport via diffusion (extracellular to periplasm) (HCINNMtex)
   3-hydroxycinnamic acid [extracellular space] <=> 3-hydroxycinnamic acid [periplasm]
   Genes: k141_466_38 or k141_655_129 or k141_663_9 or k141_791_20 or k141_815_26
   MetaNetX MNXR100571

158. Mercury (Hg+2) transport via diffusion (extracellular to periplasm) (HG2tex)
   Mercury charged 2 [extracellular space] <=> Mercury charged 2 [periplasm]
   Genes: k141_466_38 or k141_655_129 or k141_663_9 or k141_791_20 or k141_815_26
   Rhea 32815, 32816; MetaNetX MNXR100625

159. L-histidine transport via diffusion (extracellular to periplasm) (HIStex)
   L-Histidine [extracellular space] <=> L-Histidine [periplasm]
   Genes: k141_466_38 or k141_655_129 or k141_663_9 or k141_791_20 or k141_815_26
   MetaNetX MNXR100649

160. L-homoserine transport via diffusion (extracellular to periplasm) (HOMtex)
   L-Homoserine [extracellular space] <=> L-Homoserine [periplasm]
   Genes: k141_466_38 or k141_655_129 or k141_663_9 or k141_791_20 or k141_815_26
   MetaNetX MNXR100678

161. 3-(3-hydroxyphenyl)propionate transport via diffusion (extracellular to periplasm) (HPPPNtex)
   3-(3-hydroxy-phenyl)propionate [extracellular space] <=> 3-(3-hydroxy-phenyl)propionate [periplasm]
   Genes: k141_466_38 or k141_655_129 or k141_663_9 or k141_791_20 or k141_815_26
   MetaNetX MNXR100697

162. Hexanoate transport via diffusion (extracellular to periplasm) (HXAtex)
   Hexanoate (n-C6:0) [extracellular space] <=> Hexanoate (n-C6:0) [periplasm]
   Genes: k141_466_38 or k141_655_129 or k141_663_9 or k141_791_20 or k141_815_26
   MetaNetX MNXR100750

163. Hypoxanthine transport via diffusion (extracellular to periplasm) (HYXNtex)
   Hypoxanthine [extracellular space] <=> Hypoxanthine [periplasm]
   Genes: k141_466_38 or k141_655_129 or k141_663_9 or k141_791_20 or k141_815_26
   MetaNetX MNXR100749

164. Proton transport via diffusion (extracellular to periplasm) (Htex)
   H+ [extracellular space] <=> H+ [periplasm]
   Genes: k141_466_38 or k141_655_129 or k141_663_9 or k141_791_20 or k141_815_26
   Rhea 34979, 34980; MetaNetX MNXR100765

165. Citrate transport via diffusion extracellular to periplasm (ICITtex)
   Isocitrate [extracellular space] <=> Isocitrate [periplasm]
   Genes: k141_466_38 or k141_655_129 or k141_663_9 or k141_815_26
   MetaNetX MNXR100788

166. L-idonate transport via diffusion (extracellular to periplasm) (IDONtex)
   L-Idonate [extracellular space] <=> L-Idonate [periplasm]
   Genes: k141_466_38 or k141_655_129 or k141_663_9 or k141_791_20 or k141_815_26
   MetaNetX MNXR100804

167. L-isoleucine transport via diffusion (extracellular to periplasm) (ILEtex)
   L-Isoleucine [extracellular space] <=> L-Isoleucine [periplasm]
   Genes: k141_466_38 or k141_655_129 or k141_663_9 or k141_791_20 or k141_815_26
   MetaNetX MNXR100824

168. IMP transport via diffusion (extracellular to periplasm) (IMPtex)
   IMP [extracellular space] <=> IMP [periplasm]
   Genes: k141_466_38 or k141_655_129 or k141_663_9 or k141_791_20 or k141_815_26
   MetaNetX MNXR100831

169. Indole transport via diffusion (extracellular to periplasm) (INDOLEtex)
   Indole [extracellular space] <=> Indole [periplasm]
   Genes: k141_466_38 or k141_655_129 or k141_663_9 or k141_791_20 or k141_815_26
   MetaNetX MNXR100836

170. Inositol transport via diffusion (extracellular to periplasm) (INSTtex)
   Myo-Inositol [extracellular space] <=> Myo-Inositol [periplasm]
   Genes: k141_466_38 or k141_655_129 or k141_663_9 or k141_791_20 or k141_815_26
   Rhea 32867, 32868; MetaNetX MNXR100848

171. Isethionate transport via diffusion (extracellular to periplasm) (ISETACtex)
   Isethionic acid [extracellular space] <=> Isethionic acid [periplasm]
   Genes: k141_466_38 or k141_655_129 or k141_663_9 or k141_791_20 or k141_815_26
   MetaNetX MNXR100881

172. Potassium transport via diffusion (extracellular to periplasm) (Ktex)
   Potassium [extracellular space] <=> Potassium [periplasm]
   Genes: k141_466_38 or k141_655_129 or k141_663_9 or k141_791_20 or k141_815_26
   Rhea 29463, 29464; MetaNetX MNXR100950

173. L-alanyl-D-glutamate transport via diffusion (extracellular to periplasm) (LALADGLUtex)
   L-alanine-D-glutamate [extracellular space] <=> L-alanine-D-glutamate [periplasm]
   Genes: k141_466_38 or k141_655_129 or k141_663_9 or k141_815_26
   Rhea 35127, 35128; MetaNetX MNXR101003

174. L-alanyl-L-glutamate transport via diffusion (extracellular to periplasm) (LALALGLUtex)
   L-alanine-L-glutamate [extracellular space] <=> L-alanine-L-glutamate [periplasm]
   Genes: k141_466_38 or k141_655_129 or k141_663_9 or k141_815_26
   Rhea 35135, 35136; MetaNetX MNXR101005

175. Lactose transport via diffusion (extracellular to periplasm) (LCTStex)
   Lactose [extracellular space] <=> Lactose [periplasm]
   Genes: k141_466_38 or k141_655_129 or k141_663_9 or k141_791_20 or k141_815_26
   MetaNetX MNXR101027

176. L-leucine transport via diffusion (extracellular to periplasm) (LEUtex)
   L-Leucine [extracellular space] <=> L-Leucine [periplasm]
   Genes: k141_466_38 or k141_655_129 or k141_663_9 or k141_791_20 or k141_815_26
   MetaNetX MNXR101057

177. Lipoate transport via diffusion (extracellular to periplasm) (LIPOtex)
   Lipoate [extracellular space] <=> Lipoate [periplasm]
   Genes: k141_466_38 or k141_655_129 or k141_663_9 or k141_815_26
   Rhea 29755, 29756; MetaNetX MNXR101092

178. L-lysine transport via diffusion (extracellular to periplasm) (LYStex)
   L-Lysine [extracellular space] <=> L-Lysine [periplasm]
   Genes: k141_466_38 or k141_655_129 or k141_663_9 or k141_791_20 or k141_815_26
   MetaNetX MNXR101269

179. L-Lyxose transport via diffusion (extracellular to periplasm) (LYXtex)
   L-Lyxose [extracellular space] <=> L-Lyxose [periplasm]
   Genes: k141_466_38 or k141_655_129 or k141_663_9 or k141_791_20 or k141_815_26
   MetaNetX MNXR101272

180. L-lactate transport via diffusion (extracellular to periplasm) (L_LACtex)
   L-Lactate [extracellular space] <=> L-Lactate [periplasm]
   Genes: k141_466_38 or k141_655_129 or k141_663_9 or k141_791_20 or k141_815_26
   Rhea 34987, 34988; MetaNetX MNXR100999

181. D-Malate transport via diffusion (extracellular to periplasm) (MALDtex)
   D-Malate [extracellular space] <=> D-Malate [periplasm]
   Genes: k141_466_38 or k141_655_129 or k141_663_9 or k141_791_20 or k141_815_26
   MetaNetX MNXR101341

182. Malate transport via diffusion (extracellular to periplasm) (MALtex)
   L-Malate [extracellular space] <=> L-Malate [periplasm]
   Genes: k141_466_38 or k141_655_129 or k141_663_9 or k141_791_20 or k141_815_26
   MetaNetX MNXR101367

183. Mannose 6-phosphate transport via diffusion (extracellular to periplasm) (MAN6Ptex)
   D-Mannose 6-phosphate [extracellular space] <=> D-Mannose 6-phosphate [periplasm]
   Genes: k141_466_38 or k141_655_129 or k141_663_9 or k141_791_20 or k141_815_26
   MetaNetX MNXR101385

184. 2-O-alpha-mannosyl-D-glycerate transport via diffusion (extracellular to periplasm) (MANGLYCtex)
   2(alpha-D-Mannosyl)-D-glycerate [extracellular space] <=> 2(alpha-D-Mannosyl)-D-glycerate [periplasm]
   Genes: k141_466_38 or k141_655_129 or k141_663_9 or k141_791_20 or k141_815_26
   MetaNetX MNXR101395

185. D-mannose transport via diffusion (extracellular to periplasm) (MANtex)
   D-Mannose [extracellular space] <=> D-Mannose [periplasm]
   Genes: k141_466_38 or k141_655_129 or k141_663_9 or k141_791_20 or k141_815_26
   MetaNetX MNXR101402

186. Melibiose transport via diffusion (extracellular to periplasm) (MELIBtex)
   Melibiose [extracellular space] <=> Melibiose [periplasm]
   Genes: k141_466_38 or k141_655_129 or k141_663_9 or k141_791_20 or k141_815_26
   MetaNetX MNXR138589

187. Methanol transport via diffusion (extracellular to periplasm) (MEOHtex)
   Methanol [extracellular space] <=> Methanol [periplasm]
   Genes: k141_466_38 or k141_655_129 or k141_663_9 or k141_815_26 (can also be spontaneous)
   Rhea 34871, 34872; MetaNetX MNXR101464

188. D-methionine transport via diffusion (extracellular to periplasm) (METDtex)
   D-Methionine [extracellular space] <=> D-Methionine [periplasm]
   Genes: k141_466_38 or k141_655_129 or k141_663_9 or k141_791_20 or k141_815_26
   Rhea 34911, 34912; MetaNetX MNXR101473

189. L-methionine S-oxide diffusion (extracellular) (METSOX1tex)
   L-Methionine Sulfoxide [extracellular space] <=> L-Methionine Sulfoxide [periplasm]
   Genes: k141_466_38 or k141_655_129 or k141_663_9 or k141_791_20 or k141_815_26
   MetaNetX MNXR101483

190. L-methionine R-oxide diffusion (extracellular) (METSOX2tex)
   L-methionine-R-sulfoxide [extracellular space] <=> L-methionine-R-sulfoxide [periplasm]
   Genes: k141_466_38 or k141_655_129 or k141_663_9 or k141_791_20 or k141_815_26
   MetaNetX MNXR138593

191. L-methionine transport via diffusion (extracellular to periplasm) (METtex)
   L-Methionine [extracellular space] <=> L-Methionine [periplasm]
   Genes: k141_466_38 or k141_655_129 or k141_663_9 or k141_791_20 or k141_815_26
   MetaNetX MNXR101493

192. Magnesium (Mg+2) transport via diffusion (extracellular to periplasm) (MG2tex)
   Magnesium [extracellular space] <=> Magnesium [periplasm]
   Genes: k141_466_38 or k141_655_129 or k141_663_9 or k141_791_20 or k141_815_26
   Rhea 29827, 29828; MetaNetX MNXR101507

193. S-methyl-L-methionine transport via diffusion (extracellular to periplasm) (MMETtex)
   S-Methyl-L-methionine [extracellular space] <=> S-Methyl-L-methionine [periplasm]
   Genes: k141_466_38 or k141_655_129 or k141_663_9 or k141_791_20 or k141_815_26
   MetaNetX MNXR101659

194. Mannitol transport via diffusion (extracellular to periplasm) (MNLtex)
   D-Mannitol [extracellular space] <=> D-Mannitol [periplasm]
   Genes: k141_466_38 or k141_655_129 or k141_663_9 or k141_791_20 or k141_815_26
   MetaNetX MNXR101678

195. Manganese (Mn+2) transport via diffusion (extracellular to periplasm) (MNtex)
   Manganese [extracellular space] <=> Manganese [periplasm]
   Genes: k141_466_38 or k141_655_129 or k141_663_9 or k141_791_20 or k141_815_26
   Rhea 28699, 28700; MetaNetX MNXR101670

196. Molybdate transport via diffusion (extracellular to periplasm) (MOBDtex)
   Molybdate [extracellular space] <=> Molybdate [periplasm]
   Genes: k141_466_38 or k141_655_129 or k141_663_9 or k141_791_20 or k141_815_26
   Rhea 34907, 34908; MetaNetX MNXR101690

197. Methanesulfonate transport via diffusion (extracellular to periplasm) (MSO3tex)
   Methanesulfonate [extracellular space] <=> Methanesulfonate [periplasm]
   Genes: k141_466_38 or k141_655_129 or k141_663_9 or k141_791_20 or k141_815_26
   MetaNetX MNXR101742

198. Nitrious oxide transport via diffusion (extracellular to periplasm) (N2Otex)
   Nitrous oxide [extracellular space] <=> Nitrous oxide [periplasm]
   Genes: k141_466_38 or k141_655_129 or k141_663_9 or k141_791_20 or k141_815_26
   MetaNetX MNXR101797

199. Nicotinic acid transport via diffusion (extracellular to periplasm) (NACtex)
   Nicotinate [extracellular space] <=> Nicotinate [periplasm]
   Genes: k141_466_38 or k141_655_129 or k141_663_9 or k141_791_20 or k141_815_26
   MetaNetX MNXR101808

200. Sodium transport via diffusion (extracellular to periplasm) (NAtex)
   Sodium [extracellular space] <=> Sodium [periplasm]
   Genes: k141_466_38 or k141_655_129 or k141_663_9 or k141_791_20 or k141_815_26
   Rhea 34963, 34964; MetaNetX MNXR101804

201. Ammonia transport via diffusion (extracellular to periplasm) (NH4tex)
   Ammonium [extracellular space] <=> Ammonium [periplasm]
   Genes: k141_466_38 or k141_655_129 or k141_663_9 or k141_791_20 or k141_815_26 (can also be spontaneous)
   Rhea 28747, 28748; MetaNetX MNXR101950

202. Nickel transport via diffusion (extracellular to periplasm) (NI2tex)
   Nickel [extracellular space] <=> Nickel [periplasm]
   Genes: k141_466_38 or k141_655_129 or k141_663_9 or k141_791_20 or k141_815_26
   Rhea 29831, 29832; MetaNetX MNXR101958

203. NMN transport via diffusion (extracellular to periplasm) (NMNtex)
   NMN [extracellular space] <=> NMN [periplasm]
   Genes: k141_466_38 or k141_655_129 or k141_663_9 or k141_791_20 or k141_815_26
   Rhea 28482, 28483; MetaNetX MNXR101972

204. Nitrite transport via diffusion (extracellular to periplasm) (NO2tex)
   Nitrite [extracellular space] <=> Nitrite [periplasm]
   Genes: k141_466_38 or k141_655_129 or k141_663_9 or k141_791_20 or k141_815_26
   Rhea 28983, 28984; MetaNetX MNXR101912

205. Nitrate transport via diffusion (extracellular to periplasm) (NO3tex)
   Nitrate [extracellular space] <=> Nitrate [periplasm]
   Genes: k141_466_38 or k141_655_129 or k141_663_9 or k141_791_20 or k141_815_26
   Rhea 34923, 34924; MetaNetX MNXR101992

206. Nitric oxide transport via diffusion (extracellular to periplasm) (NOtex)
   Nitric oxide [extracellular space] <=> Nitric oxide [periplasm]
   Genes: k141_466_38 or k141_655_129 or k141_663_9 or k141_791_20 or k141_815_26
   MetaNetX MNXR101998

207. Superoxide anion transport via diffusion (extracellular to periplasm) (O2Stex)
   Superoxide anion [extracellular space] <=> Superoxide anion [periplasm]
   Genes: k141_466_38 or k141_655_129 or k141_663_9 or k141_791_20 or k141_815_26
   MetaNetX MNXR102089

208. Oxygen transport via diffusion (extracellular to periplasm) (O2tex)
   O2 [extracellular space] <=> O2 [periplasm]
   Genes: k141_466_38 or k141_655_129 or k141_663_9 or k141_791_20 or k141_815_26 (can also be spontaneous)
   MetaNetX MNXR102090

209. Oxaloacetate transport via diffusion extracellular to periplasm (OAAtex), EC 5.3.2.2
   Oxaloacetate [extracellular space] <=> Oxaloacetate [periplasm]
   Genes: k141_466_38 or k141_655_129 or k141_663_9 or k141_815_26
   MetaNetX MNXR102100

210. Octanoate transport via diffusion (extracellular to periplasm) (OCTAtex)
   Octanoate (n-C8:0) [extracellular space] <=> Octanoate (n-C8:0) [periplasm]
   Genes: k141_466_38 or k141_655_129 or k141_663_9 or k141_791_20 or k141_815_26
   Rhea 29759, 29760; MetaNetX MNXR99126

211. Ornithine transport via diffusion (extracellular to periplasm) (ORNtex)
   Ornithine [extracellular space] <=> Ornithine [periplasm]
   Genes: k141_466_38 or k141_655_129 or k141_663_9 or k141_791_20 or k141_815_26
   MetaNetX MNXR102223

212. Orotate transport via diffusion (extracellular to periplasm) (OROTtex)
   Orotate [extracellular space] <=> Orotate [periplasm]
   Genes: k141_466_38 or k141_655_129 or k141_663_9 or k141_791_20 or k141_815_26
   MetaNetX MNXR102230

213. Phenethylacetaldehyde transport via diffusion (extracellular to periplasm) (PACALDtex)
   Phenylacetaldehyde [extracellular space] <=> Phenylacetaldehyde [periplasm]
   Genes: k141_466_38 or k141_655_129 or k141_663_9 or k141_791_20 or k141_815_26
   MetaNetX MNXR102312

214. Phenethylamine transport via diffusion (extracellular to periplasm) (PEAMNtex)
   Phenethylamine [extracellular space] <=> Phenethylamine [periplasm]
   Genes: k141_466_38 or k141_655_129 or k141_663_9 or k141_791_20 or k141_815_26
   Rhea 29743, 29744; MetaNetX MNXR102462

215. Phosphoenolpyruvate transport via diffusion extracellular to periplasm (PEPtex)
   Phosphoenolpyruvate [extracellular space] <=> Phosphoenolpyruvate [periplasm]
   Genes: k141_466_38 or k141_655_129 or k141_663_9 or k141_815_26
   MetaNetX MNXR102494

216. L-phenylalanine transport via diffusion (extracellular to periplasm) (PHEtex)
   L-Phenylalanine [extracellular space] <=> L-Phenylalanine [periplasm]
   Genes: k141_466_38 or k141_655_129 or k141_663_9 or k141_791_20 or k141_815_26
   Rhea 27950, 27951; MetaNetX MNXR102637

217. Phosphate transport via diffusion (extracellular to periplasm) (PItex)
   Phosphate [extracellular space] <=> Phosphate [periplasm]
   Genes: k141_466_38 or k141_655_129 or k141_663_9 or k141_791_20 or k141_815_26
   Rhea 32823, 32824; MetaNetX MNXR102871

218. Pantothenate transport via diffusion (extracellular to periplasm) (PNTOtex)
   (R)-Pantothenate [extracellular space] <=> (R)-Pantothenate [periplasm]
   Genes: k141_466_38 or k141_655_129 or k141_663_9 or k141_791_20 or k141_815_26
   Rhea 34975, 34976; MetaNetX MNXR103051

219. Propanal transport via diffusion (extracellular to periplasm) (PPALtex)
   Propanal [extracellular space] <=> Propanal [periplasm]
   Genes: k141_466_38 or k141_655_129 or k141_663_9 or k141_791_20 or k141_815_26
   MetaNetX MNXR103071

220. Propionate transport via diffusion (PPAtex)
   Propionate (n-C3:0) [extracellular space] <=> Propionate (n-C3:0) [periplasm]
   Genes: k141_466_38 or k141_655_129 or k141_663_9 or k141_791_20 or k141_815_26
   MetaNetX MNXR103094

221. 3-phenylpropionate transport via diffusion (extracellular to periplasm) (PPPNtex)
   Phenylpropanoate [extracellular space] <=> Phenylpropanoate [periplasm]
   Genes: k141_466_38 or k141_655_129 or k141_663_9 or k141_791_20 or k141_815_26
   Rhea 29747, 29748; MetaNetX MNXR103136

222. Phosphonate transport via diffusion (extracellular to periplasm) (PPTtex)
   Phosphonate [extracellular space] <=> Phosphonate [periplasm]
   Genes: k141_466_38 or k141_655_129 or k141_663_9 or k141_791_20 or k141_815_26
   MetaNetX MNXR103151

223. L-Prolinylglycine transport via diffusion (extracellular to periplasm) (PROGLYtex)
   L-Prolinylglycine [extracellular space] <=> L-Prolinylglycine [periplasm]
   Genes: k141_466_38 or k141_655_129 or k141_663_9 or k141_791_20 or k141_815_26
   MetaNetX MNXR103191

224. L-proline transport via diffusion (extracellular to periplasm) (PROtex)
   L-Proline [extracellular space] <=> L-Proline [periplasm]
   Genes: k141_466_38 or k141_655_129 or k141_663_9 or k141_791_20 or k141_815_26
   MetaNetX MNXR103213

225. Psicoselysine transporter via diffusion (extracellular) (PSCLYStex)
   Psicoselysine [extracellular space] <=> Psicoselysine [periplasm]
   Genes: k141_466_38 or k141_655_129 or k141_663_9 or k141_791_20 or k141_815_26
   Rhea 28450, 28451; MetaNetX MNXR103228

226. Phospho-L-serine transport via diffusion (extracellular to periplasm) (PSERtex)
   O-Phospho-L-serine [extracellular space] <=> O-Phospho-L-serine [periplasm]
   Genes: k141_466_38 or k141_655_129 or k141_663_9 or k141_791_20 or k141_815_26
   MetaNetX MNXR103246

227. Pseudouridine transport via diffusion (extracellular to periplasm) (PSURItex)
   Pseudouridine [extracellular space] <=> Pseudouridine [periplasm]
   Genes: k141_466_38 or k141_655_129 or k141_663_9 or k141_815_26

228. Putrescine transport via diffusion (extracellular to periplasm) (PTRCtex)
   Putrescine [extracellular space] <=> Putrescine [periplasm]
   Genes: k141_466_38 or k141_655_129 or k141_663_9 or k141_791_20 or k141_815_26
   MetaNetX MNXR103339

229. Pyridoxamine transport via diffusion (extracellular) (PYDAMtex)
   Pyridoxamine [extracellular space] <=> Pyridoxamine [periplasm]
   Genes: k141_466_38 or k141_655_129 or k141_663_9 or k141_815_26
   Rhea 28466, 28467; MetaNetX MNXR103358

230. Pyridoxine transport via diffusion (extracellular) (PYDXNtex)
   Pyridoxine [extracellular space] <=> Pyridoxine [periplasm]
   Genes: k141_466_38 or k141_655_129 or k141_663_9 or k141_815_26
   Rhea 28470, 28471; MetaNetX MNXR103364

231. Pyridoxal transport via diffusion (extracellular) (PYDXtex)
   Pyridoxal [extracellular space] <=> Pyridoxal [periplasm]
   Genes: k141_466_38 or k141_655_129 or k141_663_9 or k141_815_26
   Rhea 28462, 28463; MetaNetX MNXR103370

232. Pyruvate transport via diffusion (extracellular to periplasm) (PYRtex)
   Pyruvate [extracellular space] <=> Pyruvate [periplasm]
   Genes: k141_466_38 or k141_655_129 or k141_663_9 or k141_791_20 or k141_815_26
   MetaNetX MNXR103384

233. Quinate transport via diffusion (extracellular to periplasm) (QUIN2tex)
   Quinate [extracellular space] <=> Quinate [periplasm]
   Genes: k141_466_38 or k141_655_129 or k141_663_9 or k141_815_26
   Rhea 35195, 35196; MetaNetX MNXR103397

234. Ribose 5-phosphate transport via diffusion (extracellular to periplasm) (R5Ptex)
   Alpha-D-Ribose 5-phosphate [extracellular space] <=> Alpha-D-Ribose 5-phosphate [periplasm]
   Genes: k141_466_38 or k141_655_129 or k141_663_9 or k141_791_20 or k141_815_26
   MetaNetX MNXR103411

235. Raffinose transport transport via diffusion extracellular to periplasm (RAFFtex)
   Raffinose [extracellular space] <=> Raffinose [periplasm]
   Genes: k141_466_38 or k141_655_129 or k141_663_9 or k141_815_26
   MetaNetX MNXR103418

236. Ribose transport via diffusion (extracellular to periplasm) (RIBtex)
   D-Ribose [extracellular space] <=> D-Ribose [periplasm]
   Genes: k141_466_38 or k141_655_129 or k141_663_9 or k141_791_20 or k141_815_26
   MetaNetX MNXR104036

237. L-rhamnose transport via diffusion (extracellular to periplasm) (RMNtex)
   L-Rhamnose [extracellular space] <=> L-Rhamnose [periplasm]
   Genes: k141_466_38 or k141_655_129 or k141_663_9 or k141_791_20 or k141_815_26
   Rhea 34995, 34996; MetaNetX MNXR104042

238. Salmochelin SX via diffusion extracellular to periplasm (SALCHSXtex)
   Salmochelin-SX [extracellular space] <=> Salmochelin-SX [periplasm]
   Genes: k141_466_38 or k141_655_129 or k141_663_9 or k141_815_26
   MetaNetX MNXR104262

239. D-sorbitol transport via diffusion (extracellular to periplasm) (SBTtex)
   D-Sorbitol [extracellular space] <=> D-Sorbitol [periplasm]
   Genes: k141_466_38 or k141_655_129 or k141_663_9 or k141_791_20 or k141_815_26
   MetaNetX MNXR104288

240. Selenate transport via diffusion (extracellular to periplasm) (SELtex)
   Selenate [extracellular space] <=> Selenate [periplasm]
   Genes: k141_466_38 or k141_655_129 or k141_663_9 or k141_815_26
   Rhea 34887, 34888; MetaNetX MNXR104327

241. L-serine transport via diffusion (extracellular to periplasm) (SERtex)
   L-Serine [extracellular space] <=> L-Serine [periplasm]
   Genes: k141_466_38 or k141_655_129 or k141_663_9 or k141_791_20 or k141_815_26
   Rhea 35031, 35032; MetaNetX MNXR104354

242. Shikimate transport via diffusion (extracellular to periplasm) (SKMtex)
   Shikimate [extracellular space] <=> Shikimate [periplasm]
   Genes: k141_466_38 or k141_655_129 or k141_663_9 or k141_791_20 or k141_815_26
   MetaNetX MNXR104394

243. Selenite transport via diffusion (extracellular to periplasm) (SLNTtex)
   Selenite [extracellular space] <=> Selenite [periplasm]
   Genes: k141_466_38 or k141_655_129 or k141_663_9 or k141_815_26
   Rhea 34891, 34892; MetaNetX MNXR104325

244. Sulfite transport via diffusion (extracellular to periplasm) (SO3tex)
   Sulfite [extracellular space] <=> Sulfite [periplasm]
   Genes: k141_466_38 or k141_655_129 or k141_663_9 or k141_791_20 or k141_815_26
   MetaNetX MNXR104460

245. Sulfate transport via diffusion (extracellular to periplasm) (SO4tex)
   Sulfate [extracellular space] <=> Sulfate [periplasm]
   Genes: k141_466_38 or k141_655_129 or k141_663_9 or k141_791_20 or k141_815_26
   Rhea 34983, 34984; MetaNetX MNXR104469

246. Spermidine transport via diffusion (extracellular to periplasm) (SPMDtex)
   Spermidine [extracellular space] <=> Spermidine [periplasm]
   Genes: k141_466_38 or k141_655_129 or k141_663_9 or k141_791_20 or k141_815_26
   Rhea 35039, 35040; MetaNetX MNXR104495

247. Succinate transport via diffusion (extracellular to periplasm) (SUCCtex)
   Succinate [extracellular space] <=> Succinate [periplasm]
   Genes: k141_466_38 or k141_655_129 or k141_663_9 or k141_791_20 or k141_815_26
   MetaNetX MNXR104619

248. Sucrose transport transport via diffusion (extracellular to periplasm) (SUCRtex)
   Sucrose [extracellular space] <=> Sucrose [periplasm]
   Genes: k141_466_38 or k141_655_129 or k141_663_9 or k141_815_26
   MetaNetX MNXR104641

249. Sucrose transport via permease (SUCtpp)
   Sucrose [periplasm] => Sucrose [cytosol]
   Genes: k141_678_24
   MetaNetX MNXR104641

250. Sulfoaceate transport via diffusion (extracellular to periplasm) (SULFACtex)
   Sulfoacetate [extracellular space] <=> Sulfoacetate [periplasm]
   Genes: k141_466_38 or k141_655_129 or k141_663_9 or k141_791_20 or k141_815_26
   MetaNetX MNXR104646

251. D Tagatose transport via diffusion extracellular to periplasm (TAGtex)
   D-Tagatose [extracellular space] <=> D-Tagatose [periplasm]
   Genes: k141_466_38 or k141_655_129 or k141_663_9 or k141_815_26
   MetaNetX MNXR104707

252. D-tartrate transport via diffusion (extracellular to periplasm) (TARTRDtex)
   D-tartrate [extracellular space] <=> D-tartrate [periplasm]
   Genes: k141_466_38 or k141_655_129 or k141_663_9 or k141_815_26
   Rhea 35199, 35200; MetaNetX MNXR104722

253. Tartrate transport via diffusion (extracellular to periplasm) (TARTRtex)
   L-tartrate [extracellular space] <=> L-tartrate [periplasm]
   Genes: k141_466_38 or k141_655_129 or k141_663_9 or k141_791_20 or k141_815_26
   MetaNetX MNXR104724

254. Taurine transport via diffusion (extracellular to periplasm) (TAURtex)
   Taurine [extracellular space] <=> Taurine [periplasm]
   Genes: k141_466_38 or k141_655_129 or k141_663_9 or k141_791_20 or k141_815_26
   MetaNetX MNXR104733

255. Thiocyanate transport via diffusion (extracellular to periplasm) (TCYNTtex)
   Thiocyanate [extracellular space] <=> Thiocyanate [periplasm]
   Genes: k141_466_38 or k141_655_129 or k141_663_9 or k141_791_20 or k141_815_26
   MetaNetX MNXR104749

256. Tetrathionate transport via diffusion extracellular to periplasm (TETtex)
   Tetrathionate [extracellular space] <=> Tetrathionate [periplasm]
   Genes: k141_466_38 or k141_655_129 or k141_663_9 or k141_815_26
   MetaNetX MNXR104796

257. Thymidine transport via diffusion (extracellular to periplasm) (THMDtex)
   Thymidine [extracellular space] <=> Thymidine [periplasm]
   Genes: k141_466_38 or k141_655_129 or k141_663_9 or k141_791_20 or k141_815_26
   MetaNetX MNXR104821

258. Thiamine transport via diffusion (extracellular to periplasm) (THMtex)
   Thiamin [extracellular space] <=> Thiamin [periplasm]
   Genes: k141_466_38 or k141_655_129 or k141_663_9 or k141_791_20 or k141_815_26
   MetaNetX MNXR131128

259. Phospho-L-threonine transport via diffusion (extracellular to periplasm) (THRPtex)
   L-Threonine O-3-phosphate [extracellular space] <=> L-Threonine O-3-phosphate [periplasm]
   Genes: k141_466_38 or k141_655_129 or k141_663_9 or k141_791_20 or k141_815_26
   MetaNetX MNXR104845

260. L-threonine transport via diffusion (extracellular to periplasm) (THRtex)
   L-Threonine [extracellular space] <=> L-Threonine [periplasm]
   Genes: k141_466_38 or k141_655_129 or k141_663_9 or k141_791_20 or k141_815_26
   Rhea 35019, 35020; MetaNetX MNXR104852

261. Thymine transport via diffusion (extracellular to periplasm) (THYMtex)
   Thymine [extracellular space] <=> Thymine [periplasm]
   Genes: k141_466_38 or k141_655_129 or k141_663_9 or k141_791_20 or k141_815_26
   MetaNetX MNXR104853

262. Trimethylamine N-oxide transport via diffusion (extracellular to periplasm) (TMAOtex)
   Trimethylamine N-oxide [extracellular space] <=> Trimethylamine N-oxide [periplasm]
   Genes: k141_466_38 or k141_655_129 or k141_663_9 or k141_791_20 or k141_815_26
   MetaNetX MNXR104882

263. Trimethylamine transport via diffusion (extracellular to periplasm) (TMAtex)
   Trimethylamine [extracellular space] <=> Trimethylamine [periplasm]
   Genes: k141_466_38 or k141_655_129 or k141_663_9 or k141_791_20 or k141_815_26
   MetaNetX MNXR104884

264. Trehalose transport via diffusion (extracellular to periplasm) (TREtex)
   Trehalose [extracellular space] <=> Trehalose [periplasm]
   Genes: k141_466_38 or k141_655_129 or k141_663_9 or k141_791_20 or k141_815_26
   Rhea 17629, 17630; MetaNetX MNXR104933

265. L-tryptophan transport via diffusion (extracellular to periplasm) (TRPtex)
   L-Tryptophan [extracellular space] <=> L-Tryptophan [periplasm]
   Genes: k141_466_38 or k141_655_129 or k141_663_9 or k141_791_20 or k141_815_26
   MetaNetX MNXR104949

266. Thiosulfate transport via diffusion (extracellular to periplasm) (TSULtex)
   Thiosulfate [extracellular space] <=> Thiosulfate [periplasm]
   Genes: k141_466_38 or k141_655_129 or k141_663_9 or k141_791_20 or k141_815_26
   Rhea 32807, 32808; MetaNetX MNXR104966

267. Tetracycline transport via diffusion (extracellular to periplasm) (TTRCYCtex)
   Tetracycline [extracellular space] <=> Tetracycline [periplasm]
   Genes: k141_466_38 or k141_655_129 or k141_663_9 or k141_815_26
   Rhea 35239, 35240; MetaNetX MNXR104976

268. Tyramine transport via diffusion (extracellular to periplasm) (TYMtex)
   Tyramine [extracellular space] <=> Tyramine [periplasm]
   Genes: k141_466_38 or k141_655_129 or k141_663_9 or k141_791_20 or k141_815_26
   MetaNetX MNXR104985

269. Phopho-L-tyrosine transport via diffusion (extracellular to periplasm) (TYRPtex)
   Phosphotyrosine [extracellular space] <=> Phosphotyrosine [periplasm]
   Genes: k141_466_38 or k141_655_129 or k141_663_9 or k141_791_20 or k141_815_26
   MetaNetX MNXR104999

270. L-tyrosine transport via diffusion (extracellular to periplasm) (TYRtex)
   L-Tyrosine [extracellular space] <=> L-Tyrosine [periplasm]
   Genes: k141_466_38 or k141_655_129 or k141_663_9 or k141_791_20 or k141_815_26
   MetaNetX MNXR105002

271. UDP-N-acetyl-D-glucosamine transport via diffusion (extracellular to periplasm) (UACGAMtex)
   UDP-N-acetyl-D-glucosamine [extracellular space] <=> UDP-N-acetyl-D-glucosamine [periplasm]
   Genes: k141_466_38 or k141_655_129 or k141_663_9 or k141_791_20 or k141_815_26
   MetaNetX MNXR105021

272. UDP-N-acetyl-D-galactosamine transport via diffusion (extracellular to periplasm) (UDPACGALtex)
   UDP-N-acetyl-D-galactosamine [extracellular space] <=> UDP-N-acetyl-D-galactosamine [periplasm]
   Genes: k141_466_38 or k141_655_129 or k141_663_9 or k141_791_20 or k141_815_26
   MetaNetX MNXR105046

273. UDPgalactose transport via diffusion (extracellular to periplasm) (UDPGALtex)
   UDPgalactose [extracellular space] <=> UDPgalactose [periplasm]
   Genes: k141_466_38 or k141_655_129 or k141_663_9 or k141_791_20 or k141_815_26
   MetaNetX MNXR105061

274. UDP-D-glucuronate transport via diffusion (extracellular to periplasm) (UDPGLCURtex)
   UDP-D-glucuronate [extracellular space] <=> UDP-D-glucuronate [periplasm]
   Genes: k141_466_38 or k141_655_129 or k141_663_9 or k141_791_20 or k141_815_26
   MetaNetX MNXR105066

275. UDPglucose transport via diffusion (extracellular to periplasm) (UDPGtex)
   UDPglucose [extracellular space] <=> UDPglucose [periplasm]
   Genes: k141_466_38 or k141_655_129 or k141_663_9 or k141_791_20 or k141_815_26
   MetaNetX MNXR143086

276. UMP transport via diffusion (extracellular to periplasm) (UMPtex)
   UMP [extracellular space] <=> UMP [periplasm]
   Genes: k141_466_38 or k141_655_129 or k141_663_9 or k141_791_20 or k141_815_26
   Rhea 27926, 27927; MetaNetX MNXR105127

277. Uric acid transport (URATEtex)
   Urate [extracellular space] <=> Urate [periplasm]
   Genes: k141_466_38 or k141_655_129 or k141_663_9 or k141_815_26

278. Uracil transport via diffusion (extracellular to periplasm) (URAtex)
   Uracil [extracellular space] <=> Uracil [periplasm]
   Genes: k141_466_38 or k141_655_129 or k141_663_9 or k141_791_20 or k141_815_26
   Rhea 27318, 27319; MetaNetX MNXR105147

279. Urea transport via diffusion (extracellular to periplasm) (UREAtex)
   Urea [extracellular space] <=> Urea [periplasm]
   Genes: k141_466_38 or k141_655_129 or k141_663_9 or k141_791_20 or k141_815_26
   Rhea 32799, 32800; MetaNetX MNXR105156

280. L-valine transport via diffusion (extracellular to periplasm) (VALtex)
   L-Valine [extracellular space] <=> L-Valine [periplasm]
   Genes: k141_466_38 or k141_655_129 or k141_663_9 or k141_791_20 or k141_815_26
   Rhea 29703, 29704; MetaNetX MNXR105190

281. Xanthine transport via diffusion (extracellular to periplasm) (XANtex)
   Xanthine [extracellular space] <=> Xanthine [periplasm]
   Genes: k141_466_38 or k141_655_129 or k141_663_9 or k141_791_20 or k141_815_26
   MetaNetX MNXR105226

282. XMP transport via diffusion (extracellular to periplasm) (XMPtex)
   Xanthosine 5'-phosphate [extracellular space] <=> Xanthosine 5'-phosphate [periplasm]
   Genes: k141_466_38 or k141_655_129 or k141_663_9 or k141_791_20 or k141_815_26
   MetaNetX MNXR105231

283. Xanthosine transport via diffusion (extracellular to periplasm) (XTSNtex)
   Xanthosine [extracellular space] <=> Xanthosine [periplasm]
   Genes: k141_466_38 or k141_655_129 or k141_663_9 or k141_791_20 or k141_815_26
   MetaNetX MNXR105247

284. L-xylulose transport via diffusion (extracellular to periplasm) (XYLUtex)
   L-Xylulose [extracellular space] <=> L-Xylulose [periplasm]
   Genes: k141_466_38 or k141_655_129 or k141_663_9 or k141_791_20 or k141_815_26
   MetaNetX MNXR138931

285. D-xylose transport via diffusion (extracellular to periplasm) (XYLtex)
   D-Xylose [extracellular space] <=> D-Xylose [periplasm]
   Genes: k141_466_38 or k141_655_129 or k141_663_9 or k141_791_20 or k141_815_26
   MetaNetX MNXR105270

286. Zinc (Zn+2) transport via diffusion (extracellular to periplasm) (Zn2tex)
   Zinc [extracellular space] <=> Zinc [periplasm]
   Genes: k141_466_38 or k141_655_129 or k141_663_9 or k141_791_20 or k141_815_26
   Rhea 29351, 29352; MetaNetX MNXR105280